# Carbon metabolism - Monodelphis domestica (gray short-tailed opossum)
KEGG pathway mdo01200
Organism: Monodelphis domestica (gray short-tailed opossum) (Eukaryotes > Animals > Mammals > Didelphimorphia)
Derived from the reference map by orthology, which does not show that the pathway is active here.
Class: Pathway map

Carbon metabolism is the most basic aspect of life. This map presents an overall view of central carbon metabolism, where the number of carbons is shown for each compound denoted by a circle, excluding a cofactor (CoA, CoM, THF, or THMPT) that is replaced by an asterisk. The map contains carbon utilization pathways of glycolysis (map00010), pentose phosphate pathway (map00030), and citrate cycle (map00020), and six known carbon fixation pathways (map00710 and map00720) as well as some pathways of methane metabolism (map00680). The six carbon fixation pathways are: (1) reductive pentose phosphate cycle (Calvin cycle) in plants and cyanobacteria that perform oxygenic photosynthesis, (2) reductive citrate cycle in photosynthetic green sulfur bacteria and some chemolithoautotrophs, (3) 3-hydroxypropionate bi-cycle in photosynthetic green nonsulfur bacteria, two variants of 4-hydroxybutyrate pathways in Crenarchaeota called (4) hydroxypropionate-hydroxybutyrate cycle and (5) dicarboxylate-hydroxybutyrate cycle, and (6) reductive acetyl-CoA pathway in methanogenic bacteria.

## Pentose phosphate pathway (Pentose phosphate cycle) (module M00004, complete in this genome)
1) beta-D-Glucose 6-phosphate => D-Glucono-1,5-lactone 6-phosphate. beta-D-Glucose 6-phosphate + NADP+ <=> D-Glucono-1,5-lactone 6-phosphate + NADPH + H+ (R02736, EC 1.1.1.363, 1.1.1.49). Catalysed by glucose-6-phosphate 1-dehydrogenase: G6PD (100012365); hexose-6-phosphate dehydrogenase: H6PD (100009940). Alternatively: beta-D-Glucose 6-phosphate + NAD+ <=> D-Glucono-1,5-lactone 6-phosphate + NADH + H+ (R10907, EC 1.1.1.363). Catalysed by glucose-6-phosphate 1-dehydrogenase: G6PD.
2) D-Glucono-1,5-lactone 6-phosphate => 6-Phospho-D-gluconate. D-Glucono-1,5-lactone 6-phosphate + H2O <=> 6-Phospho-D-gluconate (R02035, EC 3.1.1.31). Catalysed by 6-phosphogluconolactonase: PGLS (100014397); hexose-6-phosphate dehydrogenase: H6PD.
3) 6-Phospho-D-gluconate => D-Ribulose 5-phosphate. 6-Phospho-D-gluconate + NADP+ <=> D-Ribulose 5-phosphate + CO2 + NADPH + H+ (R01528, EC 1.1.1.44). Catalysed by 6-phosphogluconate dehydrogenase: PGD (100618839). Alternatively: 6-Phospho-D-gluconate + NAD+ <=> D-Ribulose 5-phosphate + CO2 + NADH + H+ (R10221, EC 1.1.1.343). Catalysed by 6-phosphogluconate dehydrogenase: PGD.
4) D-Ribulose 5-phosphate <=> D-Xylulose 5-phosphate (R01529, EC 5.1.3.1). Catalysed by ribulose-phosphate 3-epimerase: RPE (100013218), 100018804, 100021737.
5) From the product of step 3: D-Ribulose 5-phosphate <=> D-Ribose 5-phosphate. D-Ribose 5-phosphate <=> D-Ribulose 5-phosphate (R01056, EC 5.3.1.6). Catalysed by ribose 5-phosphate isomerase A: RPIA (100029497).
6) D-Ribose 5-phosphate + D-Xylulose 5-phosphate <=> Sedoheptulose 7-phosphate + D-Glyceraldehyde 3-phosphate. Sedoheptulose 7-phosphate + D-Glyceraldehyde 3-phosphate <=> D-Ribose 5-phosphate + D-Xylulose 5-phosphate (R01641, EC 2.2.1.1). Catalysed by transketolase: TKT (100014601), TKTL1 (100029715).
7) Sedoheptulose 7-phosphate + D-Glyceraldehyde 3-phosphate <=> D-Erythrose 4-phosphate + D-Fructose 6-phosphate (R08575, EC 2.2.1.2). Catalysed by transaldolase: TALDO1 (100030217).
8) D-Erythrose 4-phosphate + D-Xylulose 5-phosphate <=> D-Fructose 6-phosphate + D-Glyceraldehyde 3-phosphate. D-Fructose 6-phosphate + D-Glyceraldehyde 3-phosphate <=> D-Erythrose 4-phosphate + D-Xylulose 5-phosphate (R01067, EC 2.2.1.1). Catalysed by transketolase: TKT, TKTL1.
9) D-Fructose 6-phosphate <=> alpha-D-Glucose 6-phosphate. alpha-D-Glucose 6-phosphate <=> D-Fructose 6-phosphate (R13199, EC 5.3.1.9). Catalysed by glucose-6-phosphate isomerase: GPI (100011318).
10) alpha-D-Glucose 6-phosphate <=> beta-D-Glucose 6-phosphate (R02739, EC 5.3.1.9). Catalysed by glucose-6-phosphate isomerase: GPI.

## Glycolysis (Embden-Meyerhof pathway), glucose => pyruvate (module M00001, complete in this genome)
1) alpha-D-Glucose => alpha-D-Glucose 6-phosphate. ATP + alpha-D-Glucose <=> ADP + alpha-D-Glucose 6-phosphate (R01786, EC 2.7.1.1, 2.7.1.2). Catalysed by hexokinase: HKDC1 (100015984), HK1 (100031311), HK3 (100031793), HK2 (100032849); glucokinase: GCK (100030125). Alternatively: alpha-D-Glucose + ADP <=> alpha-D-Glucose 6-phosphate + AMP (R09085, EC 2.7.1.147). Catalysed by ADP-dependent glucokinase: ADPGK (100016323).
2) alpha-D-Glucose 6-phosphate <=> D-Fructose 6-phosphate. Reaction R13199 (GPI), as in step 9 of module M00004.
3) D-Fructose 6-phosphate => D-Fructose 1,6-bisphosphate. ATP + D-Fructose 6-phosphate <=> ADP + D-Fructose 1,6-bisphosphate (R00756, EC 2.7.1.11). Catalysed by 6-phosphofructokinase 1: PFKP (100022041), PFKL (100023492).
4) D-Fructose 1,6-bisphosphate <=> Glycerone phosphate + D-Glyceraldehyde 3-phosphate (R01068, EC 4.1.2.13). Catalysed by fructose-bisphosphate aldolase, class I: ALDOA (100014226), ALDOB (100017515), ALDOC (100019791).
5) Glycerone phosphate <=> D-Glyceraldehyde 3-phosphate. D-Glyceraldehyde 3-phosphate <=> Glycerone phosphate (R01015, EC 5.3.1.1). Catalysed by triosephosphate isomerase (TIM): TPI1 (100016284).
6) D-Glyceraldehyde 3-phosphate <=> 3-Phospho-D-glyceroyl phosphate. D-Glyceraldehyde 3-phosphate + Orthophosphate + NAD+ <=> 3-Phospho-D-glyceroyl phosphate + NADH + H+ (R01061, EC 1.2.1.12). Catalysed by glyceraldehyde 3-phosphate dehydrogenase (phosphorylating): 100013473, 100018520, 103092722, GAPDH (751079).
7) 3-Phospho-D-glyceroyl phosphate <=> 3-Phospho-D-glycerate. ATP + 3-Phospho-D-glycerate <=> ADP + 3-Phospho-D-glyceroyl phosphate (R01512, EC 2.7.2.3). Catalysed by phosphoglycerate kinase: PGK1 (100012797), 100014733, 100014996, 100026536, 100031601.
8) 3-Phospho-D-glycerate <=> 2-Phospho-D-glycerate. 2-Phospho-D-glycerate <=> 3-Phospho-D-glycerate (R01518, EC 5.4.2.11). Catalysed by 2,3-bisphosphoglycerate-dependent phosphoglycerate mutase: PGAM1 (100016520), 100022730, PGAM2 (100025819), 103096982.
9) 2-Phospho-D-glycerate <=> Phosphoenolpyruvate. 2-Phospho-D-glycerate <=> Phosphoenolpyruvate + H2O (R00658, EC 4.2.1.11). Catalysed by enolase 1/2/3: ENO1 (100010100), 100010766, ENO3 (100016569); enolase 4: ENO4 (100026928).
10) Phosphoenolpyruvate => Pyruvate. ATP + Pyruvate <=> ADP + Phosphoenolpyruvate (R00200, EC 2.7.1.40). Catalysed by pyruvate kinase: PKM (100017841); pyruvate kinase isozymes R/L: PKLR (100022269).

## Citrate cycle, second carbon oxidation, 2-oxoglutarate => oxaloacetate (module M00011, complete in this genome)
1) 2-Oxoglutarate + Enzyme N6-(lipoyl)lysine => [Dihydrolipoyllysine-residue succinyltransferase] S-succinyldihydrolipoyllysine. 2-Oxoglutarate + Thiamin diphosphate <=> 3-Carboxy-1-hydroxypropyl-ThPP + CO2 (R00621, EC 1.2.4.2). Catalysed by 2-oxoglutarate dehydrogenase E1 component: OGDHL (100014951), OGDH (100617256). Then: 3-Carboxy-1-hydroxypropyl-ThPP + Enzyme N6-(lipoyl)lysine <=> [Dihydrolipoyllysine-residue succinyltransferase] S-succinyldihydrolipoyllysine + Thiamin diphosphate (R03316, EC 1.2.4.2). Catalysed by 2-oxoglutarate dehydrogenase E1 component: OGDHL, OGDH. Alternatively: 2-Oxoglutarate + Enzyme N6-(lipoyl)lysine <=> [Dihydrolipoyllysine-residue succinyltransferase] S-succinyldihydrolipoyllysine + CO2 (R01700, EC 1.2.4.2). Catalysed by 2-oxoglutarate dehydrogenase E1 component: OGDHL, OGDH.
2) [Dihydrolipoyllysine-residue succinyltransferase] S-succinyldihydrolipoyllysine => Succinyl-CoA + Enzyme N6-(dihydrolipoyl)lysine. Succinyl-CoA + Enzyme N6-(dihydrolipoyl)lysine <=> CoA + [Dihydrolipoyllysine-residue succinyltransferase] S-succinyldihydrolipoyllysine (R02570, EC 2.3.1.61). Catalysed by 2-oxoglutarate dehydrogenase E2 component (dihydrolipoamide succinyltransferase): DLST (100018634).
3) Enzyme N6-(dihydrolipoyl)lysine => Enzyme N6-(lipoyl)lysine. Enzyme N6-(dihydrolipoyl)lysine + NAD+ <=> Enzyme N6-(lipoyl)lysine + NADH + H+ (R07618, EC 1.8.1.4). Catalysed by dihydrolipoyl dehydrogenase: DLD (100010414).
4) Succinyl-CoA <=> Succinate. GTP + Succinate + CoA <=> GDP + Orthophosphate + Succinyl-CoA (R00432, EC 6.2.1.4). Catalysed by succinyl-CoA synthetase alpha subunit: SUCLG1 (100030644); succinyl-CoA synthetase beta subunit: SUCLG2 (100019343), SUCLA2 (100029052). Alternatively: ITP + Succinate + CoA <=> IDP + Orthophosphate + Succinyl-CoA (R00727, EC 6.2.1.4). Catalysed by succinyl-CoA synthetase alpha subunit: SUCLG1; succinyl-CoA synthetase beta subunit: SUCLG2, SUCLA2.
5) Succinate <=> Fumarate. Quinone + Succinate <=> Hydroquinone + Fumarate (R02164, EC 1.3.5.1). Catalysed by succinate dehydrogenase (ubiquinone) flavoprotein subunit: SDHA (751085); succinate dehydrogenase (ubiquinone) iron-sulfur subunit: SDHB (751078); succinate dehydrogenase (ubiquinone) cytochrome b560 subunit: SDHC (100032780); succinate dehydrogenase (ubiquinone) membrane anchor subunit: SDHD (100032261).
6) Fumarate <=> (S)-Malate. (S)-Malate <=> Fumarate + H2O (R01082, EC 4.2.1.2). Catalysed by fumarate hydratase, class II: FH (100027739).
7) (S)-Malate <=> Oxaloacetate. (S)-Malate + NAD+ <=> Oxaloacetate + NADH + H+ (R00342, EC 1.1.1.37). Catalysed by malate dehydrogenase: MDH1 (100031872); malate dehydrogenase: MDH2 (100018146).

## Glycine cleavage system (module M00621, complete in this genome)
1) Glycine + Lipoylprotein <=> [Protein]-S8-aminomethyldihydrolipoyllysine + CO2 (R03425, EC 1.4.4.2). Catalysed by glycine cleavage system P protein (glycine dehydrogenase): GLDC (100018555).
2) [Protein]-S8-aminomethyldihydrolipoyllysine + Tetrahydrofolate <=> Dihydrolipoylprotein + 5,10-Methylenetetrahydrofolate + Ammonia (R04125, EC 2.1.2.10). Catalysed by glycine cleavage system T protein (aminomethyltransferase): AMT (100027833).
3) Dihydrolipoylprotein => Lipoylprotein. Dihydrolipoylprotein + NAD+ <=> Lipoylprotein + NADH + H+ (R03815, EC 1.8.1.4). Catalysed by dihydrolipoyl dehydrogenase: DLD.
4) From the substrate of step 2: Glycine + Tetrahydrofolate => Ammonia + 5,10-Methylenetetrahydrofolate. Glycine + Tetrahydrofolate + NAD+ <=> 5,10-Methylenetetrahydrofolate + Ammonia + CO2 + NADH + H+ (R01221, EC 1.4.1.27). Catalysed by glycine cleavage system P protein (glycine dehydrogenase): GLDC; dihydrolipoyl dehydrogenase: DLD; glycine cleavage system T protein (aminomethyltransferase): AMT.

## Serine biosynthesis, glycerate-3P => serine (module M00020, complete in this genome)
1) 3-Phospho-D-glycerate => 3-Phosphonooxypyruvate. 3-Phospho-D-glycerate + NAD+ <=> 3-Phosphonooxypyruvate + NADH + H+ (R01513, EC 1.1.1.95). Catalysed by D-3-phosphoglycerate dehydrogenase / 2-oxoglutarate reductase: PHGDH (100012806).
2) 3-Phosphonooxypyruvate => O-Phospho-L-serine. O-Phospho-L-serine + 2-Oxoglutarate <=> 3-Phosphonooxypyruvate + L-Glutamate (R04173, EC 2.6.1.52). Catalysed by phosphoserine aminotransferase: PSAT1 (100012719).
3) O-Phospho-L-serine => L-Serine. O-Phospho-L-serine + H2O <=> L-Serine + Orthophosphate (R00582, EC 3.1.3.3). Catalysed by phosphoserine phosphatase: PSPH (100010308).

## Propanoyl-CoA metabolism, propanoyl-CoA => succinyl-CoA (module M00741, complete in this genome)
1) Propanoyl-CoA => (S)-Methylmalonyl-CoA. ATP + Propanoyl-CoA + HCO3- <=> ADP + Orthophosphate + (S)-Methylmalonyl-CoA (R01859, EC 6.4.1.3). Catalysed by propionyl-CoA carboxylase alpha subunit: PCCA (100025943); propionyl-CoA carboxylase beta subunit: PCCB (100016647).
2) (S)-Methylmalonyl-CoA => (R)-Methylmalonyl-CoA. (R)-Methylmalonyl-CoA <=> (S)-Methylmalonyl-CoA (R02765, EC 5.1.99.1). Catalysed by methylmalonyl-CoA/ethylmalonyl-CoA epimerase: MCEE (100021595).
3) (R)-Methylmalonyl-CoA <=> Succinyl-CoA (R00833, EC 5.4.99.2). Catalysed by methylmalonyl-CoA mutase: MMUT (100012986).

## Reductive pentose phosphate cycle (Calvin cycle) (module M00165, partly present)
1) CO2 + D-Ribulose 1,5-bisphosphate => 3-Phospho-D-glycerate. Reaction R00024. No gene is listed for this step.
2) 3-Phospho-D-glycerate <=> 3-Phospho-D-glyceroyl phosphate. Reaction R01512 (PGK1, 100014733, 100014996, 100026536, 100031601), as in step 7 of module M00001.
3) 3-Phospho-D-glyceroyl phosphate <=> D-Glyceraldehyde 3-phosphate. Reaction R01061 (100013473, 100018520, 103092722, GAPDH), as in step 6 of module M00001.
4) D-Glyceraldehyde 3-phosphate <=> Glycerone phosphate. Reaction R01015 (TPI1), as in step 5 of module M00001.
5) D-Glyceraldehyde 3-phosphate + Glycerone phosphate <=> D-Fructose 1,6-bisphosphate. Reaction R01068 (ALDOA, ALDOB, ALDOC), as in step 4 of module M00001.
6) D-Fructose 1,6-bisphosphate => D-Fructose 6-phosphate. D-Fructose 1,6-bisphosphate + H2O <=> D-Fructose 6-phosphate + Orthophosphate (R00762, EC 3.1.3.11). Catalysed by fructose-1,6-bisphosphatase I: FBP2 (100013237), FBP1 (100013279).
7) D-Fructose 6-phosphate + D-Glyceraldehyde 3-phosphate <=> D-Erythrose 4-phosphate + D-Xylulose 5-phosphate. Reaction R01067 (TKT, TKTL1), as in step 8 of module M00004.
8) D-Erythrose 4-phosphate + Glycerone phosphate => Sedoheptulose 1,7-bisphosphate. Sedoheptulose 1,7-bisphosphate <=> Glycerone phosphate + D-Erythrose 4-phosphate (R01829, EC 4.1.2.13). Catalysed by fructose-bisphosphate aldolase, class I: ALDOA, ALDOB, ALDOC.
9) From the product of step 7: D-Erythrose 4-phosphate + D-Fructose 6-phosphate <=> Sedoheptulose 7-phosphate + D-Glyceraldehyde 3-phosphate. Reaction R08575 (TALDO1), as in step 7 of module M00004.
10) From the product of step 8: Sedoheptulose 1,7-bisphosphate => Sedoheptulose 7-phosphate. Reaction R01845. No gene is listed for this step.
11) Sedoheptulose 7-phosphate + D-Glyceraldehyde 3-phosphate <=> D-Ribose 5-phosphate + D-Xylulose 5-phosphate. Reaction R01641 (TKT, TKTL1), as in step 6 of module M00004.
12) D-Ribose 5-phosphate <=> D-Ribulose 5-phosphate. Reaction R01056 (RPIA), as in step 5 of module M00004.
13) From the product of step 11: D-Xylulose 5-phosphate <=> D-Ribulose 5-phosphate. Reaction R01529 (RPE, 100018804, 100021737), as in step 4 of module M00004.
14) D-Ribulose 5-phosphate => D-Ribulose 1,5-bisphosphate. Reaction R01523. No gene is listed for this step.

## Citrate cycle (TCA cycle, Krebs cycle) (module M00009, partly present)
1) Acetyl-CoA + Oxaloacetate <=> Citrate. Reaction R00351. No gene is listed for this step.
2) Citrate => Isocitrate. Citrate <=> cis-Aconitate + H2O (R01325, EC 4.2.1.3). Catalysed by aconitate hydratase: ACO1 (100016997), ACO2 (100028766). Then: Isocitrate <=> cis-Aconitate + H2O (R01900, EC 4.2.1.3). Catalysed by aconitate hydratase: ACO1, ACO2. Alternatively: Citrate <=> Isocitrate (R01324, EC 4.2.1.3). Catalysed by aconitate hydratase: ACO1, ACO2.
3) Isocitrate => 2-Oxoglutarate. Isocitrate + NADP+ <=> Oxalosuccinate + NADPH + H+ (R01899, EC 1.1.1.42). Catalysed by isocitrate dehydrogenase: IDH2 (100015156), IDH1 (751083). Then: Oxalosuccinate <=> 2-Oxoglutarate + CO2 (R00268, EC 1.1.1.42). Catalysed by isocitrate dehydrogenase: IDH2, IDH1. Alternatively: Isocitrate + NADP+ <=> 2-Oxoglutarate + CO2 + NADPH + H+ (R00267, EC 1.1.1.42). Catalysed by isocitrate dehydrogenase: IDH2, IDH1. Alternatively: Isocitrate + NAD+ <=> 2-Oxoglutarate + CO2 + NADH + H+ (R00709, EC 1.1.1.41). Catalysed by isocitrate dehydrogenase (NAD+): IDH3A (100012825), IDH3B (100017654), IDH3G (100027983).
4) 2-Oxoglutarate + Enzyme N6-(lipoyl)lysine => [Dihydrolipoyllysine-residue succinyltransferase] S-succinyldihydrolipoyllysine. Reaction R00621 (OGDHL, OGDH), as in step 1 of module M00011. Then: Reaction R03316 (OGDHL, OGDH), as in step 1 of module M00011. Alternatively: Reaction R01700 (OGDHL, OGDH), as in step 1 of module M00011.
5) [Dihydrolipoyllysine-residue succinyltransferase] S-succinyldihydrolipoyllysine => Succinyl-CoA + Enzyme N6-(dihydrolipoyl)lysine. Reaction R02570 (DLST), as in step 2 of module M00011.
6) Enzyme N6-(dihydrolipoyl)lysine => Enzyme N6-(lipoyl)lysine. Reaction R07618 (DLD), as in step 3 of module M00011.
7) Succinyl-CoA <=> Succinate. Reaction R00432 (SUCLG1, SUCLG2, SUCLA2), as in step 4 of module M00011. Alternatively: Reaction R00727 (SUCLG1, SUCLG2, SUCLA2), as in step 4 of module M00011.
8) Succinate <=> Fumarate. Reaction R02164 (SDHA, SDHB, SDHC, SDHD), as in step 5 of module M00011.
9) Fumarate <=> (S)-Malate. Reaction R01082 (FH), as in step 6 of module M00011.
10) (S)-Malate <=> Oxaloacetate. Reaction R00342 (MDH1, MDH2), as in step 7 of module M00011.

## Photorespiration (module M00532, partly present)
1) D-Ribulose 1,5-bisphosphate => 2-Phosphoglycolate + 3-Phospho-D-glycerate. Reaction R03140. No gene is listed for this step.
2) 2-Phosphoglycolate => Glycolate. 2-Phosphoglycolate + H2O <=> Glycolate + Orthophosphate (R01334, EC 3.1.3.18). Catalysed by phosphoglycolate phosphatase: PGP (100011721).
3) Glycolate + Oxygen <=> Glyoxylate + Hydrogen peroxide (R00475, EC 1.1.3.15). Catalysed by (S)-2-hydroxy-acid oxidase: HAO2 (100012628), HAO1 (100033283).
4) Hydrogen peroxide => Oxygen. 2 Hydrogen peroxide <=> Oxygen + 2 H2O (R00009, EC 1.11.1.6). Catalysed by catalase: CAT (100031495).
5) From the product of step 3: Glyoxylate + L-Glutamate => 2-Oxoglutarate + Glycine. Glycine + 2-Oxoglutarate <=> Glyoxylate + L-Glutamate (R00372, EC 2.6.1.44). Catalysed by alanine-glyoxylate transaminase / (R)-3-amino-2-methylpropionate-pyruvate transaminase: AGXT2 (100020759); alanine-glyoxylate transaminase / serine-glyoxylate transaminase / serine-pyruvate transaminase: AGXT (100616909).
  Alternative to step 5: Glyoxylate => Glycine. L-Alanine + Glyoxylate <=> Pyruvate + Glycine (R00369, EC 2.6.1.44). Catalysed by alanine-glyoxylate transaminase / (R)-3-amino-2-methylpropionate-pyruvate transaminase: AGXT2; alanine-glyoxylate transaminase / serine-glyoxylate transaminase / serine-pyruvate transaminase: AGXT.
6) Glycine => L-Serine. 5,10-Methylenetetrahydrofolate + Glycine + H2O <=> Tetrahydrofolate + L-Serine (R00945, EC 2.1.2.1). Catalysed by glycine hydroxymethyltransferase: SHMT1 (100029356).
7) L-Serine + Glyoxylate <=> Hydroxypyruvate + Glycine (R00588, EC 2.6.1.45). Catalysed by alanine-glyoxylate transaminase / serine-glyoxylate transaminase / serine-pyruvate transaminase: AGXT.
8) Hydroxypyruvate => D-Glycerate. Reaction R01388 or R01392. No gene is listed for this step.
9) D-Glycerate => 3-Phospho-D-glycerate. Reaction R01514. No gene is listed for this step.
10) From the product of step 7: Glycine => Ammonia. Reaction R01221 (GLDC, DLD, AMT), as in step 4 of module M00621.

## Malonate semialdehyde pathway, propanoyl-CoA => acetyl-CoA (module M00013, partly present)
1) Propanoyl-CoA => Propenoyl-CoA. Electron-transferring flavoprotein + Propanoyl-CoA <=> Reduced electron-transferring flavoprotein + Propenoyl-CoA (R04432, EC 1.3.8.1). Catalysed by butyryl-CoA dehydrogenase: ACADS (100025804). Alternatively: Propanoyl-CoA + Oxygen <=> Propenoyl-CoA + Hydrogen peroxide (R12356, EC 1.3.3.6). Catalysed by acyl-CoA oxidase: ACOX3 (100019995), ACOX1 (100022432).
2) Propenoyl-CoA => 3-Hydroxypropionyl-CoA. 3-Hydroxypropionyl-CoA <=> Propenoyl-CoA + H2O (R03045, EC 4.2.1.17). Catalysed by enoyl-CoA hydratase: ECHS1 (100028122).
3) 3-Hydroxypropionyl-CoA => 3-Hydroxypropanoate. 3-Hydroxypropanoate + CoA <=> 3-Hydroxypropionyl-CoA + H2O (R03158, EC 3.1.2.4). Catalysed by 3-hydroxyisobutyryl-CoA hydrolase: HIBCH (100028760).
4) 3-Hydroxypropanoate => 3-Oxopropanoate. Reaction R01608. No gene is listed for this step.
5) 3-Oxopropanoate => Acetyl-CoA. 3-Oxopropanoate + CoA + NAD+ <=> Acetyl-CoA + CO2 + NADH + H+ (R00705, EC 1.2.1.18, 1.2.1.27). Catalysed by malonate-semialdehyde dehydrogenase (acetylating) / methylmalonate-semialdehyde dehydrogenase: ALDH6A1 (100024064). Alternatively: 3-Oxopropanoate + CoA + NADP+ <=> Acetyl-CoA + CO2 + NADPH + H+ (R00706, EC 1.2.1.18). Catalysed by malonate-semialdehyde dehydrogenase (acetylating) / methylmalonate-semialdehyde dehydrogenase: ALDH6A1.

## C4-dicarboxylic acid cycle, NAD - malic enzyme type (module M00171, partly present)
1) Phosphoenolpyruvate => Oxaloacetate. Reaction R00345. No gene is listed for this step.
2) Oxaloacetate <=> L-Aspartate. L-Aspartate + 2-Oxoglutarate <=> Oxaloacetate + L-Glutamate (R00355, EC 2.6.1.1). Catalysed by aspartate aminotransferase, cytoplasmic: GOT1 (100020894), GOT1L1 (100032942); aspartate aminotransferase, mitochondrial: GOT2 (100024896).
3) L-Aspartate <=> Oxaloacetate. Reaction R00355 (GOT1, GOT1L1, GOT2), as in step 2 of module M00171.
4) Oxaloacetate <=> (S)-Malate. Reaction R00342 (MDH1, MDH2), as in step 7 of module M00011.
5) (S)-Malate <=> Pyruvate. (S)-Malate + NAD+ <=> Pyruvate + CO2 + NADH + H+ (R00214, EC 1.1.1.38). Catalysed by malate dehydrogenase (oxaloacetate-decarboxylating): ME2 (100010878).
6) Pyruvate <=> L-Alanine. L-Alanine + 2-Oxoglutarate <=> Pyruvate + L-Glutamate (R00258, EC 2.6.1.2). Catalysed by alanine transaminase: GPT2 (100012906), GPT (100019438).
7) L-Alanine <=> Pyruvate. Reaction R00258 (GPT2, GPT), as in step 6 of module M00171.
8) Pyruvate => Phosphoenolpyruvate. Reaction R00206. No gene is listed for this step.

## Further reactions
  Crotonoyl-CoA <=> (S)-3-Hydroxybutanoyl-CoA. (S)-3-Hydroxybutanoyl-CoA <=> Crotonoyl-CoA + H2O (R03026, EC 4.2.1.17). Catalysed by enoyl-CoA hydratase: ECHS1.
  Acetoacetyl-CoA <=> Acetyl-CoA. 2 Acetyl-CoA <=> CoA + Acetoacetyl-CoA (R00238, EC 2.3.1.9). Catalysed by acetyl-CoA C-acetyltransferase: ACAT1 (100032476), ACAT2 (497249).
  (2S)-Ethylmalonyl-CoA <=> (2R)-Ethylmalonyl-CoA (R09979, EC 5.1.99.1). Catalysed by methylmalonyl-CoA/ethylmalonyl-CoA epimerase: MCEE.
  Pyruvate => Oxaloacetate. ATP + Pyruvate + HCO3- <=> ADP + Orthophosphate + Oxaloacetate (R00344, EC 6.4.1.1). Catalysed by pyruvate carboxylase: PC (100015028).
  D-Glycerate => 2-Phospho-D-glycerate. D-Glycerate + ATP <=> 2-Phospho-D-glycerate + ADP (R08572, EC 2.7.1.165). Catalysed by glycerate 2-kinase: GLYCTK (100030971).
  Acetate => Acetyl-CoA. ATP + Acetate + CoA <=> AMP + Diphosphate + Acetyl-CoA (R00235, EC 6.2.1.1). Catalysed by acetyl-CoA synthetase: ACSS2 (100032395), ACSS1 (100033228).
  Glycerone => Glycerone phosphate. ATP + Glycerone <=> ADP + Glycerone phosphate (R01011, EC 2.7.1.29). Catalysed by triose/dihydroxyacetone kinase / FAD-AMP lyase (cyclizing): TKFC (100029804).
  (S)-Malate <=> Pyruvate + CO2. (S)-Malate + NADP+ <=> Pyruvate + CO2 + NADPH + H+ (R00216, EC 1.1.1.40). Catalysed by malate dehydrogenase (oxaloacetate-decarboxylating)(NADP+): ME1 (100024530), ME3 (100025953), 100029738.
  D-Ribose 5-phosphate <=> 5-Phospho-alpha-D-ribose 1-diphosphate. ATP + D-Ribose 5-phosphate <=> AMP + 5-Phospho-alpha-D-ribose 1-diphosphate (R01049, EC 2.7.6.1). Catalysed by ribose-phosphate pyrophosphokinase: PRPS1 (100014432), PRPS2 (100017982).
  2-Oxoglutarate <=> L-Glutamate. L-Glutamate + NADP+ + H2O <=> 2-Oxoglutarate + Ammonia + NADPH + H+ (R00248, EC 1.4.1.3). Catalysed by glutamate dehydrogenase (NAD(P)+): GLUD1 (100020220), 103101311.
  Pyruvate => Acetyl-CoA. Pyruvate + CoA + NAD+ <=> Acetyl-CoA + CO2 + NADH + H+ (R00209, EC 1.2.1.104). Catalysed by pyruvate dehydrogenase E1 component subunit alpha: PDHA1 (100014220); pyruvate dehydrogenase E1 component subunit beta: PDHB (100014556); dihydrolipoyl dehydrogenase: DLD; pyruvate dehydrogenase E2 component (dihydrolipoyllysine-residue acetyltransferase): DLAT (100032278).
  Butanoyl-CoA => Crotonoyl-CoA. Butanoyl-CoA + FAD <=> FADH2 + Crotonoyl-CoA (R01175, EC 1.3.3.6, 1.3.8.1). Catalysed by acyl-CoA oxidase: ACOX3, ACOX1; butyryl-CoA dehydrogenase: ACADS.
  2-Oxoglutarate => Succinyl-CoA. 2-Oxoglutarate + CoA + NAD+ <=> Succinyl-CoA + CO2 + NADH + H+ (R08549, EC 1.2.1.105). Catalysed by 2-oxoglutarate dehydrogenase E1 component: OGDHL, OGDH; dihydrolipoyl dehydrogenase: DLD; 2-oxoglutarate dehydrogenase E2 component (dihydrolipoamide succinyltransferase): DLST.
  alpha-D-Glucose 6-phosphate <=> beta-D-Fructose 6-phosphate (R02740, EC 5.3.1.9). Catalysed by glucose-6-phosphate isomerase: GPI.
  L-Serine => Ammonia + Pyruvate. L-Serine <=> Pyruvate + Ammonia (R00220, EC 4.3.1.17, 4.3.1.19). Catalysed by threonine dehydratase: 103105655; L-serine/L-threonine ammonia-lyase: SDSL (100028443), SDS (100028456).
  Ammonia => Carbamoyl phosphate. 2 ATP + Ammonia + CO2 + H2O <=> 2 ADP + Orthophosphate + Carbamoyl phosphate (R00149, EC 6.3.4.16). Catalysed by carbamoyl-phosphate synthase (ammonia): CPS1 (100015090).
  D-Gluconic acid => 6-Phospho-D-gluconate. ATP + D-Gluconic acid <=> ADP + 6-Phospho-D-gluconate (R01737, EC 2.7.1.12). Catalysed by gluconokinase: IDNK (100029527).
  Formaldehyde => Formate. S-Formylglutathione + H2O <=> Formate + Glutathione (R00527, EC 3.1.2.12). Catalysed by S-formylglutathione hydrolase: ESD (100022839).
  Formaldehyde => Formate. S-(Hydroxymethyl)glutathione + NAD+ <=> S-Formylglutathione + NADH + H+ (R06983, EC 1.1.1.284). Catalysed by S-(hydroxymethyl)glutathione dehydrogenase / alcohol dehydrogenase: ADH5 (100618327).
  D-Glucono-1,5-lactone => D-Gluconic acid. D-Glucono-1,5-lactone + H2O <=> D-Gluconic acid (R01519, EC 3.1.1.17). Catalysed by gluconolactonase: 100010821, 100011551.

## Modules complete in this genome
  Serine biosynthesis, glycerate-3P => serine (M00020)
  Citrate cycle, second carbon oxidation, 2-oxoglutarate => oxaloacetate (M00011)
  Glycolysis, core module involving three-carbon compounds (M00002)
  Pentose phosphate pathway (Pentose phosphate cycle) (M00004)
  PRPP biosynthesis, ribose-5P => PRPP (M00005)
  Pentose phosphate pathway, oxidative phase, glucose-6P => ribulose-5P (M00006)
  Glycolysis (Embden-Meyerhof pathway), glucose => pyruvate (M00001)
  Pentose phosphate pathway, non-oxidative phase, fructose-6P => ribose-5P (M00007)
  Propanoyl-CoA metabolism, propanoyl-CoA => succinyl-CoA (M00741)
  Glycine cleavage system (M00621)
  Pyruvate oxidation, pyruvate => acetyl-CoA (M00307)
